AGORA2 Escherichia coli KTE214: Ascorbate and aldarate metabolism
Organism: Escherichia coli KTE214
8 reactions and 13 genes.

1. 2-Dehydro-3-deoxy-L-arabinonate hydro-lyase, EC 4.2.1.43
   2-Dehydro-3-deoxy-L-pentonate => 2,5-Dioxopentanoate + H2O  (cytosol)
   Genes: A173_RS08650 or WP_000048197.1

2. L-ascorbate 6-phosphate lactonase, EC 3.1.1.-
   L-ascorbate-6-phosphate + H2O => 3-keto-L-gulonate-6-phosphate + H+  (cytosol)
   Genes: A173_RS21230

3. galactarate dehydratase, EC 4.2.1.42
   D-Galactarate => 5-Dehydro-4-deoxy-D-glucarate + H2O  (cytosol)
   Genes: A173_RS03250 or (A173_RS08710 or WP_001226625.1 or A173_RS23790 or WP_000699384.1)

4. 5-dehydro-4-deoxyglucarate aldolase, EC 4.1.2.20
   5-Dehydro-4-deoxy-D-glucarate => 2-Hydroxy-3-oxopropanoate + Pyruvate  (cytosol)
   Genes: A173_RS03260

5. 2-dehydro-3-deoxyglucarate aldolase (EC 4.1.2.20)
   2-Hydroxy-3-oxopropanoate + Pyruvate <=> 2-Dehydro-3-deoxy-D-glucarate  (cytosol)
   Genes: A173_RS03260

6. glucarate dehydratase, EC 4.2.1.40
   D-glucarate(2-) => 5-Dehydro-4-deoxy-D-glucarate + H2O  (cytosol)
   Genes: A173_RS05465 or WP_000098258.1 or WP_000211810.1

7. D-glucarate hydro-lyase, EC 4.2.1.40
   D-glucarate(2-) => 2-Dehydro-3-deoxy-D-glucarate + H2O  (cytosol)
   Genes: WP_000098258.1 or A173_RS05465 or WP_000211810.1

8. L-Gulono-1,4-lactone lactonohydrolase
   L-gulono-1,4-lactone + H2O <=> L-gulonate + H+  (cytosol)
   Genes: WP_000635528.1